Inositol phosphate metabolism in Saccharomyces cerevisiae S288C (part 1 of 2)
Subsystem of The Consensus Genome-Scale Metabolic Model of Yeast (hongzhonglu/digital_cell_course), a genome-scale metabolic model of Saccharomyces cerevisiae S288C. It holds 119 reactions and 12 genes.

1. 4PP-IP5 depyrophosphorylation to IP6 (r_0073), EC 2.7.4.21, 2.7.4.24, 3.6.1.52, 3.6.1.60
   4-diphospho-1D-myo-inositol pentakisphosphate + H2O -> H+ + myo-inositol hexakisphosphate + phosphate  (cytoplasm)
   Genes: VIP1 [YLR410W] or DDP1 [YOR163W]
   Evidence: PMID 17412958
   KEGG R05779; MetaNetX MNXR103044
   Note: model.S(601,56) curated (PR #222) | rxnDirection curated (PR #227)

2. 5-diphosphoinositol-1,2,3,4,6-pentakisphosphate diphosphohydrolase (r_0082), EC 3.6.1.52, 3.6.1.60
   5-diphospho-1D-myo-inositol pentakisphosphate + H2O -> H+ + myo-inositol hexakisphosphate + phosphate  (cytoplasm)
   Genes: DDP1 [YOR163W]
   Evidence: PMID 10419486
   KEGG R05779; MetaNetX MNXR103044
   Note: model.S(601,65) curated (PR #222)

3. 6PP-IP5 depyrophosphorylation to IP6 (r_0092), EC 2.7.4.21, 2.7.4.24, 3.6.1.52, 3.6.1.60
   6-diphospho-1D-myo-inositol pentakisphosphate + H2O -> H+ + myo-inositol hexakisphosphate + phosphate  (cytoplasm)
   Genes: VIP1 [YLR410W] or DDP1 [YOR163W]
   Evidence: PMID 17412958
   KEGG R05779; MetaNetX MNXR103044
   Note: model.S(601,75) curated (PR #222) | rxnDirection curated (PR #227)

4. diphosphoinositol-1,3,4,6-tetrakisphosphate diphosphohydrolase (r_0357), EC 3.6.1.52, 3.6.1.60
   5,6-bis(diphospho)-1D-myo-inositol tetrakisphosphate + 3 H2O -> 3 H+ + myo-inositol 1,3,4,5,6-pentakisphosphate + 3 phosphate  (cytoplasm)
   Genes: DDP1 [YOR163W]
   Evidence: PMID 10419486
   Note: model.S(601,314) curated (PR #222)

5. myo-inositol-1-phosphate synthase (r_0758), EC 5.5.1.4
   D-glucose 6-phosphate -> 1D-myo-inositol 1-phosphate  (cytoplasm)
   Genes: INO1 [YJL153C]
   MetaNetX MNXR101571

6. myo-inositol 1-phosphatase (r_0757), EC 3.1.3.25
   1D-myo-inositol 1-phosphate + H2O -> myo-inositol + phosphate  (cytoplasm)
   Genes: INM2 [YDR287W] or INM1 [YHR046C]
   Evidence: PMID 10844654
   KEGG R01185; MetaNetX MNXR101570

7. PI synthase (1-16:1, 2-16:1), ER membrane (r_2455), EC 2.7.8.11
   CDP-diacylglycerol (1-16:1, 2-16:1) + myo-inositol -> 2 H+ + CMP + 1-phosphatidyl-1D-myo-inositol (1-16:1, 2-16:1)  (endoplasmic reticulum membrane)
   Genes: PIS1 [YPR113W]
   Evidence: PMID 22345606
   Note: model.S(1281,1147) curated (PR #222)

8. PI 4-P 5-kinase (1-16:0, 2-16:1), nucleus (r_2860), EC 2.7.1.68
   ATP + H+ + 1-phosphatidyl-1D-myo-inositol 4-phosphate (1-16:0, 2-16:1) -> ADP + 1-phosphatidyl-1D-myo-inositol 4,5-bisphosphate (1-16:0, 2-16:1)  (nucleus)
   Genes: MSS4 [YDR208W]
   Evidence: PMID 22345606
   Note: model.S(607,1544) curated (PR #222)

9. PI 4-P 5-kinase (1-16:1, 2-16:1), nucleus (r_2861), EC 2.7.1.68
   ATP + H+ + 1-phosphatidyl-1D-myo-inositol 4-phosphate (1-16:1, 2-16:1) -> ADP + 1-phosphatidyl-1D-myo-inositol 4,5-bisphosphate (1-16:1, 2-16:1)  (nucleus)
   Genes: MSS4 [YDR208W]
   Evidence: PMID 22345606
   Note: model.S(607,1545) curated (PR #222)

10. PI 4-P 5-kinase (1-18:0, 2-16:1), nucleus (r_2862), EC 2.7.1.68
   ATP + H+ + 1-phosphatidyl-1D-myo-inositol 4-phosphate (1-18:0, 2-16:1) -> ADP + 1-phosphatidyl-1D-myo-inositol 4,5-bisphosphate (1-18:0, 2-16:1)  (nucleus)
   Genes: MSS4 [YDR208W]
   Evidence: PMID 22345606
   Note: model.S(607,1546) curated (PR #222)

11. PI 4-P 5-kinase (1-18:1, 2-16:1), nucleus (r_2863), EC 2.7.1.68
   ATP + H+ + 1-phosphatidyl-1D-myo-inositol 4-phosphate (1-18:1, 2-16:1) -> ADP + 1-phosphatidyl-1D-myo-inositol 4,5-bisphosphate (1-18:1, 2-16:1)  (nucleus)
   Genes: MSS4 [YDR208W]
   Evidence: PMID 22345606
   Note: model.S(607,1547) curated (PR #222)

12. PI 4-P 5-kinase (1-16:0, 2-18:1), nucleus (r_2864), EC 2.7.1.68
   ATP + H+ + 1-phosphatidyl-1D-myo-inositol 4-phosphate (1-16:0, 2-18:1) -> ADP + 1-phosphatidyl-1D-myo-inositol 4,5-bisphosphate (1-16:0, 2-18:1)  (nucleus)
   Genes: MSS4 [YDR208W]
   Evidence: PMID 22345606
   Note: model.S(607,1548) curated (PR #222)

13. PI 4-P 5-kinase (1-16:1, 2-18:1), nucleus (r_2865), EC 2.7.1.68
   ATP + H+ + 1-phosphatidyl-1D-myo-inositol 4-phosphate (1-16:1, 2-18:1) -> ADP + 1-phosphatidyl-1D-myo-inositol 4,5-bisphosphate (1-16:1, 2-18:1)  (nucleus)
   Genes: MSS4 [YDR208W]
   Evidence: PMID 22345606
   Note: model.S(607,1549) curated (PR #222)

14. PI 4-P 5-kinase (1-18:0, 2-18:1), nucleus (r_2866), EC 2.7.1.68
   ATP + H+ + 1-phosphatidyl-1D-myo-inositol 4-phosphate (1-18:0, 2-18:1) -> ADP + 1-phosphatidyl-1D-myo-inositol 4,5-bisphosphate (1-18:0, 2-18:1)  (nucleus)
   Genes: MSS4 [YDR208W]
   Evidence: PMID 22345606
   Note: model.S(607,1550) curated (PR #222)

15. PI 4-P 5-kinase (1-18:1, 2-18:1), nucleus (r_2867), EC 2.7.1.68
   ATP + H+ + 1-phosphatidyl-1D-myo-inositol 4-phosphate (1-18:1, 2-18:1) -> ADP + 1-phosphatidyl-1D-myo-inositol 4,5-bisphosphate (1-18:1, 2-18:1)  (nucleus)
   Genes: MSS4 [YDR208W]
   Evidence: PMID 22345606
   Note: model.S(607,1551) curated (PR #222)

16. PI 3-P phosphatase (1-16:0, 2-16:1), ER membrane (r_3128), EC 3.1.3.-
   H2O + 1-phosphatidyl-1D-myo-inositol 3-phosphate (1-16:0, 2-16:1) -> 2 H+ + phosphate + 1-phosphatidyl-1D-myo-inositol (1-16:0, 2-16:1)  (endoplasmic reticulum membrane)
   Genes: SAC1 [YKL212W]
   Evidence: PMID 22345606
   Note: model.S(1281,1802) curated (PR #222)

17. PI 3-P phosphatase (1-16:1, 2-16:1), ER membrane (r_3129), EC 3.1.3.-
   H2O + 1-phosphatidyl-1D-myo-inositol 3-phosphate (1-16:1, 2-16:1) -> 2 H+ + phosphate + 1-phosphatidyl-1D-myo-inositol (1-16:1, 2-16:1)  (endoplasmic reticulum membrane)
   Genes: SAC1 [YKL212W]
   Evidence: PMID 22345606
   Note: model.S(1281,1803) curated (PR #222)

18. PI 3-P phosphatase (1-18:0, 2-16:1), ER membrane (r_3130), EC 3.1.3.-
   H2O + 1-phosphatidyl-1D-myo-inositol 3-phosphate (1-18:0, 2-16:1) -> 2 H+ + phosphate + 1-phosphatidyl-1D-myo-inositol (1-18:0, 2-16:1)  (endoplasmic reticulum membrane)
   Genes: SAC1 [YKL212W]
   Evidence: PMID 22345606
   Note: model.S(1281,1804) curated (PR #222)

19. PI 3-P phosphatase (1-18:1, 2-16:1), ER membrane (r_3131), EC 3.1.3.-
   H2O + 1-phosphatidyl-1D-myo-inositol 3-phosphate (1-18:1, 2-16:1) -> 2 H+ + phosphate + 1-phosphatidyl-1D-myo-inositol (1-18:1, 2-16:1)  (endoplasmic reticulum membrane)
   Genes: SAC1 [YKL212W]
   Evidence: PMID 22345606
   Note: model.S(1281,1805) curated (PR #222)

20. PI 3-P phosphatase (1-16:0, 2-18:1), ER membrane (r_3132), EC 3.1.3.-
   H2O + 1-phosphatidyl-1D-myo-inositol 3-phosphate (1-16:0, 2-18:1) -> 2 H+ + phosphate + 1-phosphatidyl-1D-myo-inositol (1-16:0, 2-18:1)  (endoplasmic reticulum membrane)
   Genes: SAC1 [YKL212W]
   Evidence: PMID 22345606
   Note: model.S(1281,1806) curated (PR #222)

21. PI 3-P phosphatase (1-16:1, 2-18:1), ER membrane (r_3133), EC 3.1.3.-
   H2O + 1-phosphatidyl-1D-myo-inositol 3-phosphate (1-16:1, 2-18:1) -> 2 H+ + phosphate + 1-phosphatidyl-1D-myo-inositol (1-16:1, 2-18:1)  (endoplasmic reticulum membrane)
   Genes: SAC1 [YKL212W]
   Evidence: PMID 22345606
   Note: model.S(1281,1807) curated (PR #222)

22. PI 3-P phosphatase (1-18:0, 2-18:1), ER membrane (r_3134), EC 3.1.3.-
   H2O + 1-phosphatidyl-1D-myo-inositol 3-phosphate (1-18:0, 2-18:1) -> 2 H+ + phosphate + 1-phosphatidyl-1D-myo-inositol (1-18:0, 2-18:1)  (endoplasmic reticulum membrane)
   Genes: SAC1 [YKL212W]
   Evidence: PMID 22345606
   Note: model.S(1281,1808) curated (PR #222)

23. PI 3-P phosphatase (1-18:1, 2-18:1), ER membrane (r_3135), EC 3.1.3.-
   H2O + 1-phosphatidyl-1D-myo-inositol 3-phosphate (1-18:1, 2-18:1) -> 2 H+ + phosphate + 1-phosphatidyl-1D-myo-inositol (1-18:1, 2-18:1)  (endoplasmic reticulum membrane)
   Genes: SAC1 [YKL212W]
   Evidence: PMID 22345606
   Note: model.S(1281,1809) curated (PR #222)

24. PI 3-P phosphatase (1-16:0, 2-16:1), Golgi membrane (r_3136), EC 3.1.3.-
   H2O + 1-phosphatidyl-1D-myo-inositol 3-phosphate (1-16:0, 2-16:1) -> phosphate + 2 H+ + 1-phosphatidyl-1D-myo-inositol (1-16:0, 2-16:1)  (Golgi membrane)
   Genes: SAC1 [YKL212W]
   Evidence: PMID 22345606
   Note: model.S(1640,1810) curated (PR #222)

25. PI 3-P phosphatase (1-16:1, 2-16:1), Golgi membrane (r_3137), EC 3.1.3.-
   H2O + 1-phosphatidyl-1D-myo-inositol 3-phosphate (1-16:1, 2-16:1) -> phosphate + 2 H+ + 1-phosphatidyl-1D-myo-inositol (1-16:1, 2-16:1)  (Golgi membrane)
   Genes: SAC1 [YKL212W]
   Evidence: PMID 22345606
   Note: model.S(1640,1811) curated (PR #222)

26. PI 3-P phosphatase (1-18:0, 2-16:1), Golgi membrane (r_3138), EC 3.1.3.-
   H2O + 1-phosphatidyl-1D-myo-inositol 3-phosphate (1-18:0, 2-16:1) -> phosphate + 2 H+ + 1-phosphatidyl-1D-myo-inositol (1-18:0, 2-16:1)  (Golgi membrane)
   Genes: SAC1 [YKL212W]
   Evidence: PMID 22345606
   Note: model.S(1640,1812) curated (PR #222)

27. PI 3-P phosphatase (1-18:1, 2-16:1), Golgi membrane (r_3139), EC 3.1.3.-
   H2O + 1-phosphatidyl-1D-myo-inositol 3-phosphate (1-18:1, 2-16:1) -> phosphate + 2 H+ + 1-phosphatidyl-1D-myo-inositol (1-18:1, 2-16:1)  (Golgi membrane)
   Genes: SAC1 [YKL212W]
   Evidence: PMID 22345606
   Note: model.S(1640,1813) curated (PR #222)

28. PI 3-P phosphatase (1-16:0, 2-18:1), Golgi membrane (r_3140), EC 3.1.3.-
   H2O + 1-phosphatidyl-1D-myo-inositol 3-phosphate (1-16:0, 2-18:1) -> phosphate + 2 H+ + 1-phosphatidyl-1D-myo-inositol (1-16:0, 2-18:1)  (Golgi membrane)
   Genes: SAC1 [YKL212W]
   Evidence: PMID 22345606
   Note: model.S(1640,1814) curated (PR #222)

29. PI 3-P phosphatase (1-16:1, 2-18:1), Golgi membrane (r_3141), EC 3.1.3.-
   H2O + 1-phosphatidyl-1D-myo-inositol 3-phosphate (1-16:1, 2-18:1) -> phosphate + 2 H+ + 1-phosphatidyl-1D-myo-inositol (1-16:1, 2-18:1)  (Golgi membrane)
   Genes: SAC1 [YKL212W]
   Evidence: PMID 22345606
   Note: model.S(1640,1815) curated (PR #222)

30. PI 3-P phosphatase (1-18:0, 2-18:1), Golgi membrane (r_3142), EC 3.1.3.-
   H2O + 1-phosphatidyl-1D-myo-inositol 3-phosphate (1-18:0, 2-18:1) -> phosphate + 2 H+ + 1-phosphatidyl-1D-myo-inositol (1-18:0, 2-18:1)  (Golgi membrane)
   Genes: SAC1 [YKL212W]
   Evidence: PMID 22345606
   Note: model.S(1640,1816) curated (PR #222)

31. PI 3-P phosphatase (1-18:1, 2-18:1), Golgi membrane (r_3143), EC 3.1.3.-
   H2O + 1-phosphatidyl-1D-myo-inositol 3-phosphate (1-18:1, 2-18:1) -> phosphate + 2 H+ + 1-phosphatidyl-1D-myo-inositol (1-18:1, 2-18:1)  (Golgi membrane)
   Genes: SAC1 [YKL212W]
   Evidence: PMID 22345606
   Note: model.S(1640,1817) curated (PR #222)

32. PI 4-P phosphatase (1-16:0, 2-16:1), ER membrane (r_3160), EC 3.1.3.-
   H2O + 1-phosphatidyl-1D-myo-inositol 4-phosphate (1-16:0, 2-16:1) -> 2 H+ + phosphate + 1-phosphatidyl-1D-myo-inositol (1-16:0, 2-16:1)  (endoplasmic reticulum membrane)
   Genes: SAC1 [YKL212W]
   Evidence: PMID 22345606
   Note: model.S(1281,1834) curated (PR #222)

33. PI 4-P phosphatase (1-16:1, 2-16:1), ER membrane (r_3161), EC 3.1.3.-
   H2O + 1-phosphatidyl-1D-myo-inositol 4-phosphate (1-16:1, 2-16:1) -> 2 H+ + phosphate + 1-phosphatidyl-1D-myo-inositol (1-16:1, 2-16:1)  (endoplasmic reticulum membrane)
   Genes: SAC1 [YKL212W]
   Evidence: PMID 22345606
   Note: model.S(1281,1835) curated (PR #222)

34. PI 4-P phosphatase (1-18:0, 2-16:1), ER membrane (r_3162), EC 3.1.3.-
   H2O + 1-phosphatidyl-1D-myo-inositol 4-phosphate (1-18:0, 2-16:1) -> 2 H+ + phosphate + 1-phosphatidyl-1D-myo-inositol (1-18:0, 2-16:1)  (endoplasmic reticulum membrane)
   Genes: SAC1 [YKL212W]
   Evidence: PMID 22345606
   Note: model.S(1281,1836) curated (PR #222)

35. PI 4-P phosphatase (1-18:1, 2-16:1), ER membrane (r_3163), EC 3.1.3.-
   H2O + 1-phosphatidyl-1D-myo-inositol 4-phosphate (1-18:1, 2-16:1) -> 2 H+ + phosphate + 1-phosphatidyl-1D-myo-inositol (1-18:1, 2-16:1)  (endoplasmic reticulum membrane)
   Genes: SAC1 [YKL212W]
   Evidence: PMID 22345606
   Note: model.S(1281,1837) curated (PR #222)

36. PI 4-P phosphatase (1-16:0, 2-18:1), ER membrane (r_3164), EC 3.1.3.-
   H2O + 1-phosphatidyl-1D-myo-inositol 4-phosphate (1-16:0, 2-18:1) -> 2 H+ + phosphate + 1-phosphatidyl-1D-myo-inositol (1-16:0, 2-18:1)  (endoplasmic reticulum membrane)
   Genes: SAC1 [YKL212W]
   Evidence: PMID 22345606
   Note: model.S(1281,1838) curated (PR #222)

37. PI 4-P phosphatase (1-16:1, 2-18:1), ER membrane (r_3165), EC 3.1.3.-
   H2O + 1-phosphatidyl-1D-myo-inositol 4-phosphate (1-16:1, 2-18:1) -> 2 H+ + phosphate + 1-phosphatidyl-1D-myo-inositol (1-16:1, 2-18:1)  (endoplasmic reticulum membrane)
   Genes: SAC1 [YKL212W]
   Evidence: PMID 22345606
   Note: model.S(1281,1839) curated (PR #222)

38. PI 4-P phosphatase (1-18:0, 2-18:1), ER membrane (r_3166), EC 3.1.3.-
   H2O + 1-phosphatidyl-1D-myo-inositol 4-phosphate (1-18:0, 2-18:1) -> 2 H+ + phosphate + 1-phosphatidyl-1D-myo-inositol (1-18:0, 2-18:1)  (endoplasmic reticulum membrane)
   Genes: SAC1 [YKL212W]
   Evidence: PMID 22345606
   Note: model.S(1281,1840) curated (PR #222)

39. PI 4-P phosphatase (1-18:1, 2-18:1), ER membrane (r_3167), EC 3.1.3.-
   H2O + 1-phosphatidyl-1D-myo-inositol 4-phosphate (1-18:1, 2-18:1) -> 2 H+ + phosphate + 1-phosphatidyl-1D-myo-inositol (1-18:1, 2-18:1)  (endoplasmic reticulum membrane)
   Genes: SAC1 [YKL212W]
   Evidence: PMID 22345606
   Note: model.S(1281,1841) curated (PR #222)

40. PI 4-P phosphatase (1-16:0, 2-16:1), Golgi membrane (r_3168), EC 3.1.3.-
   H2O + 1-phosphatidyl-1D-myo-inositol 4-phosphate (1-16:0, 2-16:1) -> phosphate + 2 H+ + 1-phosphatidyl-1D-myo-inositol (1-16:0, 2-16:1)  (Golgi membrane)
   Genes: SAC1 [YKL212W]
   Evidence: PMID 22345606
   Note: model.S(1640,1842) curated (PR #222)

41. PI 4-P phosphatase (1-16:1, 2-16:1), Golgi membrane (r_3169), EC 3.1.3.-
   H2O + 1-phosphatidyl-1D-myo-inositol 4-phosphate (1-16:1, 2-16:1) -> phosphate + 2 H+ + 1-phosphatidyl-1D-myo-inositol (1-16:1, 2-16:1)  (Golgi membrane)
   Genes: SAC1 [YKL212W]
   Evidence: PMID 22345606
   Note: model.S(1640,1843) curated (PR #222)

42. PI 4-P phosphatase (1-18:0, 2-16:1), Golgi membrane (r_3170), EC 3.1.3.-
   H2O + 1-phosphatidyl-1D-myo-inositol 4-phosphate (1-18:0, 2-16:1) -> phosphate + 2 H+ + 1-phosphatidyl-1D-myo-inositol (1-18:0, 2-16:1)  (Golgi membrane)
   Genes: SAC1 [YKL212W]
   Evidence: PMID 22345606
   Note: model.S(1640,1844) curated (PR #222)

43. PI 4-P phosphatase (1-18:1, 2-16:1), Golgi membrane (r_3171), EC 3.1.3.-
   H2O + 1-phosphatidyl-1D-myo-inositol 4-phosphate (1-18:1, 2-16:1) -> phosphate + 2 H+ + 1-phosphatidyl-1D-myo-inositol (1-18:1, 2-16:1)  (Golgi membrane)
   Genes: SAC1 [YKL212W]
   Evidence: PMID 22345606
   Note: model.S(1640,1845) curated (PR #222)

44. PI 4-P phosphatase (1-16:0, 2-18:1), Golgi membrane (r_3172), EC 3.1.3.-
   H2O + 1-phosphatidyl-1D-myo-inositol 4-phosphate (1-16:0, 2-18:1) -> phosphate + 2 H+ + 1-phosphatidyl-1D-myo-inositol (1-16:0, 2-18:1)  (Golgi membrane)
   Genes: SAC1 [YKL212W]
   Evidence: PMID 22345606
   Note: model.S(1640,1846) curated (PR #222)

45. PI 4-P phosphatase (1-16:1, 2-18:1), Golgi membrane (r_3173), EC 3.1.3.-
   H2O + 1-phosphatidyl-1D-myo-inositol 4-phosphate (1-16:1, 2-18:1) -> phosphate + 2 H+ + 1-phosphatidyl-1D-myo-inositol (1-16:1, 2-18:1)  (Golgi membrane)
   Genes: SAC1 [YKL212W]
   Evidence: PMID 22345606
   Note: model.S(1640,1847) curated (PR #222)

46. PI 4-P phosphatase (1-18:0, 2-18:1), Golgi membrane (r_3174), EC 3.1.3.-
   H2O + 1-phosphatidyl-1D-myo-inositol 4-phosphate (1-18:0, 2-18:1) -> phosphate + 2 H+ + 1-phosphatidyl-1D-myo-inositol (1-18:0, 2-18:1)  (Golgi membrane)
   Genes: SAC1 [YKL212W]
   Evidence: PMID 22345606
   Note: model.S(1640,1848) curated (PR #222)

47. PI 4-P phosphatase (1-18:1, 2-18:1), Golgi membrane (r_3175), EC 3.1.3.-
   H2O + 1-phosphatidyl-1D-myo-inositol 4-phosphate (1-18:1, 2-18:1) -> phosphate + 2 H+ + 1-phosphatidyl-1D-myo-inositol (1-18:1, 2-18:1)  (Golgi membrane)
   Genes: SAC1 [YKL212W]
   Evidence: PMID 22345606
   Note: model.S(1640,1849) curated (PR #222)

48. PI 3,5-P2 phosphatase (1-16:0, 2-16:1), cell envelope (r_3176), EC 3.1.3.-, 3.1.3.36
   H2O + 1-phosphatidyl-1D-myo-inositol 3,5-bisphosphate (1-16:0, 2-16:1) -> 2 H+ + 1-phosphatidyl-1D-myo-inositol 3-phosphate (1-16:0, 2-16:1) + phosphate  (cell envelope)
   Genes: INP52 [YNL106C] or INP53 [YOR109W]
   Evidence: PMID 22345606
   Note: model.S(600,1850) curated (PR #222)

49. PI 3-P phosphatase (1-16:0, 2-16:1), cell envelope (r_3112), EC 3.1.3.-, 3.1.3.36
   H2O + 1-phosphatidyl-1D-myo-inositol 3-phosphate (1-16:0, 2-16:1) -> 2 H+ + 1-phosphatidyl-1D-myo-inositol (1-16:0, 2-16:1) + phosphate  (cell envelope)
   Genes: INP52 [YNL106C] or INP53 [YOR109W]
   Evidence: PMID 22345606
   Note: model.S(600,1786) curated (PR #222)

50. PI 3,5-P2 phosphatase (1-16:1, 2-16:1), cell envelope (r_3177), EC 3.1.3.-, 3.1.3.36
   H2O + 1-phosphatidyl-1D-myo-inositol 3,5-bisphosphate (1-16:1, 2-16:1) -> 2 H+ + phosphate + 1-phosphatidyl-1D-myo-inositol 3-phosphate (1-16:1, 2-16:1)  (cell envelope)
   Genes: INP52 [YNL106C] or INP53 [YOR109W]
   Evidence: PMID 22345606
   Note: model.S(600,1851) curated (PR #222)

51. PI 3-P phosphatase (1-16:1, 2-16:1), cell envelope (r_3113), EC 3.1.3.-, 3.1.3.36
   H2O + 1-phosphatidyl-1D-myo-inositol 3-phosphate (1-16:1, 2-16:1) -> 2 H+ + 1-phosphatidyl-1D-myo-inositol (1-16:1, 2-16:1) + phosphate  (cell envelope)
   Genes: INP52 [YNL106C] or INP53 [YOR109W]
   Evidence: PMID 22345606
   Note: model.S(600,1787) curated (PR #222)

52. PI 3,5-P2 phosphatase (1-18:0, 2-16:1), cell envelope (r_3178), EC 3.1.3.-, 3.1.3.36
   H2O + 1-phosphatidyl-1D-myo-inositol 3,5-bisphosphate (1-18:0, 2-16:1) -> 2 H+ + phosphate + 1-phosphatidyl-1D-myo-inositol 3-phosphate (1-18:0, 2-16:1)  (cell envelope)
   Genes: INP52 [YNL106C] or INP53 [YOR109W]
   Evidence: PMID 22345606
   Note: model.S(600,1852) curated (PR #222)

53. PI 3-P phosphatase (1-18:0, 2-16:1), cell envelope (r_3114), EC 3.1.3.-, 3.1.3.36
   H2O + 1-phosphatidyl-1D-myo-inositol 3-phosphate (1-18:0, 2-16:1) -> 2 H+ + 1-phosphatidyl-1D-myo-inositol (1-18:0, 2-16:1) + phosphate  (cell envelope)
   Genes: INP52 [YNL106C] or INP53 [YOR109W]
   Evidence: PMID 22345606
   Note: model.S(600,1788) curated (PR #222)

54. PI 3,5-P2 phosphatase (1-18:1, 2-16:1), cell envelope (r_3179), EC 3.1.3.-, 3.1.3.36
   H2O + 1-phosphatidyl-1D-myo-inositol 3,5-bisphosphate (1-18:1, 2-16:1) -> 2 H+ + phosphate + 1-phosphatidyl-1D-myo-inositol 3-phosphate (1-18:1, 2-16:1)  (cell envelope)
   Genes: INP52 [YNL106C] or INP53 [YOR109W]
   Evidence: PMID 22345606
   Note: model.S(600,1853) curated (PR #222)

55. PI 3-P phosphatase (1-18:1, 2-16:1), cell envelope (r_3115), EC 3.1.3.-, 3.1.3.36
   H2O + 1-phosphatidyl-1D-myo-inositol 3-phosphate (1-18:1, 2-16:1) -> 2 H+ + 1-phosphatidyl-1D-myo-inositol (1-18:1, 2-16:1) + phosphate  (cell envelope)
   Genes: INP52 [YNL106C] or INP53 [YOR109W]
   Evidence: PMID 22345606
   Note: model.S(600,1789) curated (PR #222)

56. PI 3,5-P2 phosphatase (1-16:0, 2-18:1), cell envelope (r_3180), EC 3.1.3.-, 3.1.3.36
   H2O + 1-phosphatidyl-1D-myo-inositol 3,5-bisphosphate (1-16:0, 2-18:1) -> 2 H+ + phosphate + 1-phosphatidyl-1D-myo-inositol 3-phosphate (1-16:0, 2-18:1)  (cell envelope)
   Genes: INP52 [YNL106C] or INP53 [YOR109W]
   Evidence: PMID 22345606
   Note: model.S(600,1854) curated (PR #222)

57. PI 3-P phosphatase (1-16:0, 2-18:1), cell envelope (r_3116), EC 3.1.3.-, 3.1.3.36
   H2O + 1-phosphatidyl-1D-myo-inositol 3-phosphate (1-16:0, 2-18:1) -> 2 H+ + 1-phosphatidyl-1D-myo-inositol (1-16:0, 2-18:1) + phosphate  (cell envelope)
   Genes: INP52 [YNL106C] or INP53 [YOR109W]
   Evidence: PMID 22345606
   Note: model.S(600,1790) curated (PR #222)

58. PI 3,5-P2 phosphatase (1-16:1, 2-18:1), cell envelope (r_3181), EC 3.1.3.-, 3.1.3.36
   H2O + 1-phosphatidyl-1D-myo-inositol 3,5-bisphosphate (1-16:1, 2-18:1) -> 2 H+ + phosphate + 1-phosphatidyl-1D-myo-inositol 3-phosphate (1-16:1, 2-18:1)  (cell envelope)
   Genes: INP52 [YNL106C] or INP53 [YOR109W]
   Evidence: PMID 22345606
   Note: model.S(600,1855) curated (PR #222)

59. PI 3-P phosphatase (1-16:1, 2-18:1), cell envelope (r_3117), EC 3.1.3.-, 3.1.3.36
   H2O + 1-phosphatidyl-1D-myo-inositol 3-phosphate (1-16:1, 2-18:1) -> 2 H+ + 1-phosphatidyl-1D-myo-inositol (1-16:1, 2-18:1) + phosphate  (cell envelope)
   Genes: INP52 [YNL106C] or INP53 [YOR109W]
   Evidence: PMID 22345606
   Note: model.S(600,1791) curated (PR #222)

60. PI 3,5-P2 phosphatase (1-18:0, 2-18:1), cell envelope (r_3182), EC 3.1.3.-, 3.1.3.36
   H2O + 1-phosphatidyl-1D-myo-inositol 3,5-bisphosphate (1-18:0, 2-18:1) -> 2 H+ + phosphate + 1-phosphatidyl-1D-myo-inositol 3-phosphate (1-18:0, 2-18:1)  (cell envelope)
   Genes: INP52 [YNL106C] or INP53 [YOR109W]
   Evidence: PMID 22345606
   Note: model.S(600,1856) curated (PR #222)

61. PI 3-P phosphatase (1-18:0, 2-18:1), cell envelope (r_3118), EC 3.1.3.-, 3.1.3.36
   H2O + 1-phosphatidyl-1D-myo-inositol 3-phosphate (1-18:0, 2-18:1) -> 2 H+ + 1-phosphatidyl-1D-myo-inositol (1-18:0, 2-18:1) + phosphate  (cell envelope)
   Genes: INP52 [YNL106C] or INP53 [YOR109W]
   Evidence: PMID 22345606
   Note: model.S(600,1792) curated (PR #222)

62. PI 3,5-P2 phosphatase (1-18:1, 2-18:1), cell envelope (r_3183), EC 3.1.3.-, 3.1.3.36
   H2O + 1-phosphatidyl-1D-myo-inositol 3,5-bisphosphate (1-18:1, 2-18:1) -> 2 H+ + phosphate + 1-phosphatidyl-1D-myo-inositol 3-phosphate (1-18:1, 2-18:1)  (cell envelope)
   Genes: INP52 [YNL106C] or INP53 [YOR109W]
   Evidence: PMID 22345606
   Note: model.S(600,1857) curated (PR #222)